Tryptophan metabolism in Escherichia coli 9 0111
Subsystem of AGORA2 Escherichia coli 9 0111, a genome-scale metabolic model of Escherichia coli 9 0111, version 2.01. It holds 18 reactions and 26 genes.

1. 5-Hydroxy-L-Tryptophan Decarboxy-Lyase, EC 4.1.1.28
   5-hydroxy-L-tryptophan + H+ -> CO2 + Serotonin  (cytosol)
   Genes: EC90111_RS11105 or WP_001005579.1
   MetaNetX MNXR95078

2. 5-Hydroxykynurenamine Decarboxy-Lyase, EC 4.1.1.28
   5-hydroxykynurenine + H+ -> 5-Hydroxykynurenamine + CO2  (cytosol)
   Genes: EC90111_RS11105 or WP_001005579.1
   MetaNetX MNXR279

3. Acetyl Coenzyme A C-Acetyltransferase, EC 2.3.1.9
   2 Acetyl-CoA <-> Acetoacetyl-CoA + CoA  (cytosol)
   Genes: (WP_000438729.1 or WP_000531990.1 or EC90111_RS21380 or EC90111_RS12970) or (WP_000656027.1 or EC90111_RS12970 or EC90111_RS23515 or EC90111_RS21380)
   Rhea 21039; KEGG R00238; MetaNetX MNXR95194

4. anthranilate synthase, EC 4.1.3.27
   chorismate + L-glutamine -> anthranilate + L-glutamate + H+ + Pyruvate  (cytosol)
   Genes: 869686.4.1973_2_5.peg or 869686.4.1974_1.peg
   MetaNetX MNXR32743

5. anthranilate phosphoribosyltransferase, EC 2.4.2.18
   anthranilate + 5-Phospho-alpha-D-ribose 1-diphosphate -> Diphosphate + N-(5-Phospho-D-ribosyl)anthranilate  (cytosol)
   Genes: 869686.4.1973_2_5.peg
   MetaNetX MNXR68365

6. phosphoribosylanthranilate isomerase, EC 5.3.1.24
   N-(5-Phospho-D-ribosyl)anthranilate <-> 1-(2-Carboxyphenylamino)-1-deoxy-D-ribulose 5-phosphate  (cytosol)
   Genes: 869686.4.1972_9_6.peg
   MetaNetX MNXR4422

7. indole-3-glycerol-phosphate synthase, EC 4.1.1.48
   1-(2-Carboxyphenylamino)-1-deoxy-D-ribulose 5-phosphate + H+ -> C-(3-Indolyl)-glycerol 3-phosphate + CO2 + H2O  (cytosol)
   Genes: 869686.4.1972_9_6.peg
   MetaNetX MNXR3091

8. tryptophan synthase (indoleglycerol phosphate), EC 4.2.1.20
   C-(3-Indolyl)-glycerol 3-phosphate + L-serine -> Glyceraldehyde 3-phosphate + H2O + L-tryptophan  (cytosol)
   Genes: 869686.4.1970_10.peg or 869686.4.1971_11.peg
   MetaNetX MNXR7565

9. (1S,2R)-1-C-(indol-3-yl)glycerol 3-phosphate, EC 4.2.1.20
   C-(3-Indolyl)-glycerol 3-phosphate <-> Glyceraldehyde 3-phosphate + Indole  (cytosol)
   Genes: (EC90111_RS17585 and EC90111_RS17580) or EC90111_RS02325
   MetaNetX MNXR9546

10. tryptophan synthase (indole), EC 4.2.1.122, 4.2.1.20
   Indole + L-serine -> H2O + L-tryptophan  (cytosol)
   Genes: (EC90111_RS17580 and EC90111_RS17585) or EC90111_RS02325

11. L-Tryptophan Decarboxy-Lyase, EC 4.1.1.28
   H+ + L-tryptophan -> CO2 + Tryptamine  (cytosol)
   Genes: EC90111_RS11105 or WP_001005579.1
   Rhea 30342; KEGG R00685; MetaNetX MNXR101250

12. Tryptophan 2-monooxygenase, EC 1.13.12.3
   O2 + L-tryptophan -> CO2 + H2O + Indole-3-acetamide  (cytosol)
   MetaNetX MNXR7538

13. Tryptophanase (L-tryptophan) irreversible
   H2O + L-tryptophan -> Indole + Ammonium + Pyruvate  (cytosol)

14. anthranilate synthase 2, EC 4.1.3.27
   chorismate + Ammonium -> anthranilate + H2O + H+ + Pyruvate  (cytosol)
   Genes: (EC90111_RS17570 and EC90111_RS17565) or (EC90111_RS02165 or WP_000052173.1)
   MetaNetX MNXR81688

15. 5-(2-Formylethyl)-4,6-dihydroxypicolinate: NADP+ Oxidoreductase
   5-(beta-Formylethyl)-4,6-dihydroxypicolinate + H2O + NADP+ <-> 5-(beta-Carboxyethyl)-4,6-dihydroxypicolinate + 2 H+ + NADPH  (cytosol)
   Genes: EC90111_RS16085 or WP_001289162.1 or WP_000799956.1

16. 5-(2-Formylethyl)-4,6-dihydroxypicolinate: NAD+ Oxidoreductase
   5-(beta-Formylethyl)-4,6-dihydroxypicolinate + H2O + NAD+ <-> 5-(beta-Carboxyethyl)-4,6-dihydroxypicolinate + 2 H+ + NADH  (cytosol)
   Genes: WP_000799956.1 or WP_001289162.1 or EC90111_RS16085

17. Catalase, EC 1.11.1.6
   2 3-hydroxyanthranilate + 4 O2 -> Cinnavalininate + 2 Hydrogen peroxide + 4 H+ + 2 superoxide  (cytosol)
   Genes: EC90111_RS04140 or EC90111_RS11170
   KEGG R02670

18. Picolinic Acid Decarboxylase, EC 4.1.1.45
   cis,cis-2-amino-3-(3-oxoprop-1-enyl)but-2-enedioate + H+ -> 2-aminomuconate 6-semialdehyde(1-) + CO2  (cytosol)
   Genes: WP_001371214.1
   Rhea 16560; KEGG R04323; MetaNetX MNXR102410

Genes: EC90111_RS11105, WP_001005579.1, WP_000438729.1, WP_000531990.1, EC90111_RS21380, EC90111_RS12970, WP_000656027.1, EC90111_RS23515, 869686.4.1973_2_5.peg, 869686.4.1974_1.peg, EC90111_RS17570, EC90111_RS17565, EC90111_RS02165, WP_000052173.1, EC90111_RS16085, WP_001289162.1, WP_000799956.1, EC90111_RS04140, EC90111_RS11170, 869686.4.1972_9_6.peg, WP_001371214.1, 869686.4.1970_10.peg, 869686.4.1971_11.peg, EC90111_RS17580, EC90111_RS17585, EC90111_RS02325